Oxidative Phosphorylation in an organism or community that the file does not name
Subsystem of SRR9220794.asm1 (Gibbons-Lab/2021_microbiome_course_data), a genome-scale metabolic model of an organism or community that the file does not name. It holds 60 reactions and 118 genes.
The model file names no subsystems; reactions are grouped by the subsystem or pathway that their identifiers have in BiGG, VMH, KEGG or MetaCyc, so a group may be only a fragment of its pathway.

1. ATP synthase (four protons for one ATP) (periplasm), EC 3.6.3.14
   ADP [cytosol] + 4 H+ [periplasm] + Phosphate [cytosol] ⇌ ATP [cytosol] + H2O [cytosol] + 3 H+ [cytosol]
   Genes: (k141_23_10 and k141_23_11 and k141_23_12 and k141_23_13 and k141_23_14 and k141_23_15 and k141_23_16 and k141_23_9) or (k141_23_10 and k141_23_11 and k141_23_12 and k141_23_13 and k141_23_14 and k141_23_15 and k141_23_16 and k141_23_8 and k141_23_9)
   MetaNetX MNXR96136

2. Calcium transport via ABC system, EC 3.6.3.8
   ATP [cytosol] + Calcium [extracellular space] + H2O [cytosol] → ADP [cytosol] + Calcium [cytosol] + H+ [cytosol] + Phosphate [cytosol]
   Genes: k141_242_9
   Rhea 18105, 18106; MetaNetX MNXR96434

3. CYO1b
   2 Ferrocytochrome c C42H53FeN8O6S2 + 0.5 O2 → 2 Ferricytochrome c C42H52FeN8O6S2 + H2O  (cytosol)
   Genes: k141_89_13 and k141_89_14
   MetaNetX MNXR96966

4. Cytochrome oxidase bd (ubiquinol-8: 2 protons)
   2 H+ [cytosol] + 0.5 O2 [cytosol] + Ubiquinol-8 [cytosol] → H2O [cytosol] + 2 H+ [extracellular space] + Ubiquinone-8 [cytosol]
   Genes: k141_128_10 or (k141_128_10 and k141_284_12) or (k141_128_10 and k141_128_11 and k141_89_12 and k141_89_13 and k141_89_14 and k141_89_15 and k141_89_16) or (k141_128_10 and k141_245_149 and k141_89_12 and k141_89_13 and k141_89_14 and k141_89_15 and k141_89_16)
   MetaNetX MNXR97031

5. Cytochrome oxidase bd (ubiquinol-8: 2 protons) (periplasm)
   2 H+ [cytosol] + 0.5 O2 [cytosol] + Ubiquinol-8 [cytosol] → H2O [cytosol] + 2 H+ [periplasm] + Ubiquinone-8 [cytosol]
   Genes: (k141_128_10 and k141_128_11) or (k141_245_148 and k141_245_149) or (k141_128_10 and k141_128_11 and k141_128_9)
   MetaNetX MNXR97031

6. Cytochrome oxidase bo3 (ubiquinol-8: 4 protons) (periplasm)
   4 H+ [cytosol] + 0.5 O2 [cytosol] + Ubiquinol-8 [cytosol] → H2O [cytosol] + 4 H+ [periplasm] + Ubiquinone-8 [cytosol]
   Genes: k141_89_12 and k141_89_13 and k141_89_14 and k141_89_15
   MetaNetX MNXR97036

7. Cytochrome c oxidase aa3  2 protons1 electron    periplasm
   2 Ferrocytochrome c C42H53FeN8O6S2 [cytosol] + 2 H+ [cytosol] + 0.5 O2 [cytosol] → 2 Ferricytochrome c C42H52FeN8O6S2 [cytosol] + H2O [cytosol] + 2 H+ [periplasm]
   Genes: k141_89_13 and k141_89_14

8. Formate dehydrogenase (quinone-8) (periplasm)
   Formate [periplasm] + 2 H+ [cytosol] + Ubiquinone-8 [cytosol] → CO2 [periplasm] + H+ [periplasm] + Ubiquinol-8 [cytosol]
   Genes: (k141_240_10 and k141_240_11) or (k141_159_4 and k141_159_5 and k141_159_6) or (k141_159_4 and k141_240_10 and k141_240_11) or (k141_240_10 and k141_240_11 and k141_240_9)
   Rhea 29075, 29076; MetaNetX MNXR99478

9. Formate dehydrogenase (quinone-8) (periplasm), EC 1.2.2.1
   Formate [periplasm] + 2 H+ [cytosol] + Ubiquinone-8 [cytosol] → CO2 [cytosol] + H+ [periplasm] + Ubiquinol-8 [cytosol]
   Genes: (k141_159_4 and k141_159_5 and k141_159_6) or (k141_240_10 and k141_240_11 and k141_240_9)
   MetaNetX MNXR99479

10. Glycerol-3-phosphate dehydrogenase (ubiquinone-8)
   Glycerol 3-phosphate + Ubiquinone-8 → Dihydroxyacetone phosphate + Ubiquinol-8  (cytosol)
   Genes: k141_196_83 or (k141_132_56 and k141_132_57) or (k141_132_55 and k141_132_56 and k141_132_57)
   Rhea 28751, 28752; MetaNetX MNXR99880

11. Glucose dehydrogenase (ubiquinone-8 as acceptor) (periplasm)
   D-Glucose [periplasm] + H2O [periplasm] + Ubiquinone-8 [cytosol] → D-Gluconate [periplasm] + H+ [periplasm] + Ubiquinol-8 [cytosol]
   Genes: k141_268_13 or k141_305_93
   MetaNetX MNXR100177

12. Hydrogenase (ubiquinone-8: 2 protons) (periplasm)
   Hydrogen [cytosol] + 2 H+ [cytosol] + Ubiquinone-8 [cytosol] → 2 H+ [periplasm] + Ubiquinol-8 [cytosol]
   Genes: (k141_127_12 and k141_127_9) or (k141_245_154 and k141_245_155) or (k141_245_153 and k141_245_154 and k141_245_155) or (k141_127_10 and k141_127_11 and k141_127_12 and k141_127_9) or (k141_145_30 and k141_58_59 and k141_58_60 and k141_58_62 and k141_58_63 and k141_58_64) or (k141_58_59 and k141_58_60 and k141_58_61 and k141_58_62 and k141_58_63 and k141_58_64)
   Rhea 29059, 29060; MetaNetX MNXR100753

13. D-lactate dehydrogenase
   D-Lactate + Ubiquinone-8 → Pyruvate + Ubiquinol-8  (cytosol)
   Genes: k141_36_18 or (k141_49_44 and k141_49_45 and k141_49_46)
   Rhea 29079, 29080; MetaNetX MNXR101039

14. Pyruvate oxidase
   H2O + Pyruvate + Ubiquinone-8 → Acetate + CO2 + Ubiquinol-8  (cytosol)
   Genes: k141_305_128
   Rhea 29167, 29168; MetaNetX MNXR103067

15. L-Lactate dehydrogenase (ubiquinone), EC 1.1.2.3
   L-Lactate + Ubiquinone-8 → Pyruvate + Ubiquinol-8  (cytosol)
   Genes: k141_302_58 or (k141_226_5 and k141_226_6 and k141_226_7)
   MetaNetX MNXR101273

16. NADH dehydrogenase (ubiquinone-8 & 3 protons) (periplasm), EC 1.6.5.3
   4 H+ [cytosol] + NADH [cytosol] + Ubiquinone-8 [cytosol] → 3 H+ [periplasm] + NAD+ [cytosol] + Ubiquinol-8 [cytosol]
   Genes: (k141_132_100 and k141_132_89 and k141_132_90 and k141_132_91 and k141_132_92 and k141_132_93 and k141_132_94 and k141_132_96 and k141_132_97 and k141_132_98 and k141_132_99) or (k141_132_100 and k141_132_88 and k141_132_89 and k141_132_90 and k141_132_91 and k141_132_92 and k141_132_93 and k141_132_94 and k141_132_95 and k141_132_96 and k141_132_97 and k141_132_98 and k141_132_99)
   MetaNetX MNXR101864

17. NADH dehydrogenase (ubiquinone-8 )
   H+ + NADH + Ubiquinone-8 → NAD+ + Ubiquinol-8  (cytosol)
   Genes: k141_132_88 or k141_23_34 or k141_245_131 or k141_245_36 or k141_311_65 or (k141_132_100 and k141_132_88 and k141_132_89 and k141_132_90 and k141_132_91 and k141_132_92 and k141_132_93 and k141_132_94 and k141_132_95 and k141_132_96 and k141_132_97 and k141_132_98 and k141_132_99 and k141_245_36) or (k141_132_100 and k141_132_88 and k141_132_89 and k141_132_90 and k141_132_91 and k141_132_92 and k141_132_93 and k141_132_94 and k141_132_95 and k141_132_96 and k141_132_97 and k141_132_98 and k141_132_99 and k141_4_69)
   Rhea 29107, 29108; MetaNetX MNXR101872

18. NADPH Quinone Reductase (Ubiquinone-8)
   H+ + NADPH + Ubiquinone-8 → NADP+ + Ubiquinol-8  (cytosol)
   Genes: k141_62_54 or k141_67_22
   Rhea 29111, 29112; MetaNetX MNXR101891

19. NAD transhydrogenase, EC 1.6.1.1, 1.6.1.2, 1.6.1.3
   NAD+ + NADPH → NADH + NADP+  (cytosol)
   Genes: k141_153_9 or k141_4_69 or (k141_153_10 and k141_153_9)
   Rhea 11692, 11693; KEGG R00112; MetaNetX MNXR101898

20. Nitrate reductase (Ubiquinol-8)
   2 H+ [cytosol] + Nitrate [cytosol] + Ubiquinol-8 [cytosol] → H2O [cytosol] + 2 H+ [extracellular space] + Nitrite [cytosol] + Ubiquinone-8 [cytosol]
   Genes: k141_79_11 or (k141_125_6 and k141_125_7 and k141_125_9)
   Rhea 29147, 29148; MetaNetX MNXR101986

21. Nitrite Reductase (NADH), EC 1.7.1.15, 1.7.1.4
   5 H+ + 3 NADH + Nitrite → 2 H2O + 3 NAD+ + Ammonium  (cytosol)
   Genes: k141_196_28 or (k141_196_28 and k141_196_29)
   Rhea 24628, 24629; KEGG R00787; MetaNetX MNXR102062

22. Nitrate reductase (Ubiquinol-8) (periplasm)
   2 H+ [cytosol] + Nitrate [cytosol] + Ubiquinol-8 [cytosol] → H2O [cytosol] + 2 H+ [periplasm] + Nitrite [cytosol] + Ubiquinone-8 [cytosol]
   Genes: (k141_125_6 and k141_125_7 and k141_125_8 and k141_125_9) or (k141_79_10 and k141_79_11 and k141_79_8 and k141_79_9)
   Rhea 29147, 29148; MetaNetX MNXR101986

23. Polyphosphate kinase
   ATP + Phosphate → ADP + Diphosphate  (cytosol)
   Genes: k141_145_44

24. Polyphosphate kinase
   ATP + Diphosphate → ADP + Inorganic triphosphate  (cytosol)
   Genes: k141_145_44

25. Quinol monooxygenase (Ubiquinol-8)
   2 O2 + Ubiquinol-8 → 2 H+ + 2 Superoxide anion + Ubiquinone-8  (cytosol)
   Genes: k141_62_53
   Rhea 29175, 29176; MetaNetX MNXR103392

26. Succinate dehyrdogenase
   FADH2 + Ubiquinone-8 → FAD + Ubiquinol-8  (cytosol)
   Genes: k141_61_3 or (k141_128_30 and k141_128_31 and k141_128_32 and k141_128_33)
   MetaNetX MNXR104630

27. Succinate dehydrogenase (irreversible)
   Ubiquinone-8 + Succinate → Fumarate + Ubiquinol-8  (cytosol)
   Genes: (k141_128_30 and k141_128_31) or (k141_128_30 and k141_128_31 and k141_128_33) or (k141_128_30 and k141_128_31 and k141_128_32 and k141_128_33)
   Rhea 29187, 29188; MetaNetX MNXR99641

28. Tetrathionate Dehydrogenase ubiquinone 8  periplasm
   Ubiquinol-8 [cytosol] + Tetrathionate [periplasm] → 2 H+ [periplasm] + Ubiquinone-8 [cytosol] + 2 Thiosulfate [periplasm]
   Genes: k141_41_132
   MetaNetX MNXR104781

29. Thiosulfate Dehydrogenase menaquinone 8  periplasm
   2 H+ [periplasm] + Menaquinol 8 [cytosol] + Thiosulfate [periplasm] → Hydrogen sulfide [periplasm] + 2 H+ [cytosol] + Menaquinone 8 [cytosol] + Sulfite [periplasm]
   Genes: k141_253_25 and k141_253_26 and k141_284_19
   MetaNetX MNXR104960

30. Formate Dehydrogenase (menaquinone-8) (periplasm)
   Formate [periplasm] + 2 H+ [cytosol] + Menaquinone 8 [cytosol] → CO2 [periplasm] + H+ [periplasm] + Menaquinol 8 [cytosol]
   Genes: (k141_240_10 and k141_240_11) or (k141_159_4 and k141_159_5 and k141_159_6) or (k141_159_4 and k141_240_10 and k141_240_11) or (k141_240_10 and k141_240_11 and k141_240_9)
   MetaNetX MNXR99480

31. Cytochrome oxidase bd (menaquinol-8: 2 protons) (periplasm)
   2 H+ [cytosol] + Menaquinol 8 [cytosol] + 0.5 O2 [cytosol] → H2O [cytosol] + 2 H+ [periplasm] + Menaquinone 8 [cytosol]
   Genes: (k141_128_10 and k141_128_11) or (k141_245_148 and k141_245_149) or (k141_128_10 and k141_128_11 and k141_284_11 and k141_284_12)
   MetaNetX MNXR97032

32. Formate Dehydrogenase (menaquinone-8) (periplasm), EC 1.2.2.1
   Formate [periplasm] + 2 H+ [cytosol] + Menaquinone 8 [cytosol] → CO2 [cytosol] + H+ [periplasm] + Menaquinol 8 [cytosol]
   Genes: (k141_159_4 and k141_159_5 and k141_159_6) or (k141_240_10 and k141_240_11 and k141_240_9)
   MetaNetX MNXR99481

33. Dimethyl sulfoxide reductase (Menaquinol 8) (periplasm)
   Dimethyl sulfoxide [periplasm] + Menaquinol 8 [cytosol] → Dimethyl sulfide [periplasm] + H2O [periplasm] + Menaquinone 8 [cytosol]
   Genes: k141_133_41 or k141_284_20 or (k141_133_41 and k141_133_42) or (k141_284_19 and k141_284_20) or (k141_284_19 and k141_284_20 and k141_284_21) or (k141_153_22 and k141_153_24 and k141_153_25 and k141_284_20)
   MetaNetX MNXR97530

34. Glycerol-3-phosphate dehydrogenase (menaquinone-8)
   Glycerol 3-phosphate + Menaquinone 8 → Dihydroxyacetone phosphate + Menaquinol 8  (cytosol)
   Genes: k141_196_83 or (k141_132_56 and k141_132_57) or (k141_132_55 and k141_132_56 and k141_132_57)
   Rhea 29223, 29224; MetaNetX MNXR99881

35. Nitrate reductase (Menaquinol-8)
   2 H+ [cytosol] + Menaquinol 8 [cytosol] + Nitrate [cytosol] → H2O [cytosol] + 2 H+ [extracellular space] + Menaquinone 8 [cytosol] + Nitrite [cytosol]
   Genes: k141_125_6 and k141_125_7 and k141_125_9 and k141_79_11
   Rhea 29139, 29140; MetaNetX MNXR101988

36. Hydrogenase (menaquinone8: 2 protons) (periplasm)
   Hydrogen [cytosol] + 2 H+ [cytosol] + Menaquinone 8 [cytosol] → 2 H+ [periplasm] + Menaquinol 8 [cytosol]
   Genes: (k141_127_12 and k141_127_9) or (k141_245_154 and k141_245_155) or (k141_245_153 and k141_245_154 and k141_245_155) or (k141_127_10 and k141_127_11 and k141_127_12 and k141_127_9)
   Rhea 29051, 29052; MetaNetX MNXR100754

37. Nitrate reductase (Menaquinol-8) (periplasm)
   2 H+ [cytosol] + Menaquinol 8 [cytosol] + Nitrate [cytosol] → H2O [cytosol] + 2 H+ [periplasm] + Menaquinone 8 [cytosol] + Nitrite [cytosol]
   Genes: (k141_79_10 and k141_79_11) or (k141_79_10 and k141_79_11 and k141_79_8) or (k141_125_6 and k141_125_7 and k141_125_8 and k141_125_9) or (k141_79_10 and k141_79_11 and k141_79_8 and k141_79_9)
   Rhea 29139, 29140; MetaNetX MNXR101988

38. L-Lactate dehydrogenase (menaquinone), EC 1.1.2.3
   L-Lactate + Menaquinone 8 → Menaquinol 8 + Pyruvate  (cytosol)
   Genes: k141_302_58 or (k141_226_5 and k141_226_6 and k141_226_7)
   MetaNetX MNXR101275

39. Quinol monooxygenase (menaquinol 8)
   Menaquinol 8 + 2 O2 → 2 H+ + Menaquinone 8 + 2 Superoxide anion  (cytosol)
   Genes: k141_62_53
   Rhea 29183, 29184; MetaNetX MNXR103393

40. NADH dehydrogenase (menaquinone-8 & 0 protons)
   H+ + Menaquinone 8 + NADH → Menaquinol 8 + NAD+  (cytosol)
   Genes: k141_23_34 or k141_245_131 or k141_245_36 or k141_311_65 or (k141_132_88 and k141_132_89 and k141_132_90 and k141_132_91 and k141_132_92 and k141_132_95 and k141_132_96 and k141_132_98 and k141_132_99 and k141_58_59) or (k141_132_100 and k141_132_88 and k141_132_89 and k141_132_90 and k141_132_91 and k141_132_92 and k141_132_93 and k141_132_94 and k141_132_95 and k141_132_96 and k141_132_97 and k141_132_98 and k141_132_99 and k141_245_36) or (k141_132_100 and k141_132_88 and k141_132_89 and k141_132_90 and k141_132_91 and k141_132_92 and k141_132_93 and k141_132_94 and k141_132_95 and k141_132_96 and k141_132_97 and k141_132_98 and k141_132_99 and k141_4_69)
   Rhea 29243, 29244; MetaNetX MNXR101863

41. Tetrathionate Dehydrogenase menaquinone 8  periplasm
   Menaquinol 8 [cytosol] + Tetrathionate [periplasm] → 2 H+ [periplasm] + Menaquinone 8 [cytosol] + 2 Thiosulfate [periplasm]
   Genes: k141_41_132
   MetaNetX MNXR104779

42. NADH dehydrogenase (menaquinone-8 & 3 protons) (periplasm), EC 1.6.5.3
   4 H+ [cytosol] + Menaquinone 8 [cytosol] + NADH [cytosol] → 3 H+ [periplasm] + Menaquinol 8 [cytosol] + NAD+ [cytosol]
   Genes: (k141_132_100 and k141_132_89 and k141_132_90 and k141_132_91 and k141_132_92 and k141_132_93 and k141_132_94 and k141_132_96 and k141_132_97 and k141_132_98 and k141_132_99) or (k141_132_100 and k141_132_88 and k141_132_89 and k141_132_90 and k141_132_91 and k141_132_92 and k141_132_93 and k141_132_94 and k141_132_95 and k141_132_96 and k141_132_97 and k141_132_98 and k141_132_99)
   MetaNetX MNXR101865

43. Trimethylamine N-oxide reductase (menaquinol 8) (periplasm)
   H+ [periplasm] + Menaquinol 8 [cytosol] + Trimethylamine N-oxide [periplasm] → H2O [periplasm] + Menaquinone 8 [cytosol] + Trimethylamine [periplasm]
   Genes: k141_133_41 or (k141_133_41 and k141_133_42) or (k141_245_138 and k141_245_139)
   MetaNetX MNXR104879

44. NADPH Quinone Reductase (Menaquinone-8)
   H+ + Menaquinone 8 + NADPH → Menaquinol 8 + NADP+  (cytosol)
   Genes: k141_245_131 or k141_62_54 or (k141_132_95 and k141_145_9)
   Rhea 29115, 29116; MetaNetX MNXR101892

45. Thiosulfate Dehydrogenase Demethylmenaquinol 8  periplasm
   2-Demethylmenaquinol 8 [cytosol] + 2 H+ [periplasm] + Thiosulfate [periplasm] → 2-Demethylmenaquinone 8 [cytosol] + Hydrogen sulfide [periplasm] + 2 H+ [cytosol] + Sulfite [periplasm]
   Genes: k141_253_25 and k141_253_26 and k141_284_19
   MetaNetX MNXR104961

46. Glycerol-3-phosphate dehydrogenase (demethylmenaquinone-8), EC 1.1.99.5
   2-Demethylmenaquinone 8 + Glycerol 3-phosphate → 2-Demethylmenaquinol 8 + Dihydroxyacetone phosphate  (cytosol)
   Genes: (k141_132_56 and k141_132_57) or (k141_132_55 and k141_132_56 and k141_132_57)
   MetaNetX MNXR99882

47. Dimethyl sulfoxide reductase (Demethylmenaquinol 8) (periplasm)
   2-Demethylmenaquinol 8 [cytosol] + Dimethyl sulfoxide [periplasm] → 2-Demethylmenaquinone 8 [cytosol] + Dimethyl sulfide [periplasm] + H2O [periplasm]
   Genes: k141_133_41 or k141_284_20 or (k141_133_41 and k141_133_42) or (k141_284_19 and k141_284_20) or (k141_284_19 and k141_284_20 and k141_284_21)
   MetaNetX MNXR97532

48. Hydrogenase (Demethylmenaquinone-8: 2 protons) (periplasm), EC 1.18.99.1
   2-Demethylmenaquinone 8 [cytosol] + Hydrogen [cytosol] + 2 H+ [cytosol] → 2-Demethylmenaquinol 8 [cytosol] + 2 H+ [periplasm]
   Genes: (k141_127_12 and k141_127_9) or (k141_245_154 and k141_245_155) or (k141_245_153 and k141_245_154 and k141_245_155) or (k141_127_10 and k141_127_11 and k141_127_12 and k141_127_9)
   MetaNetX MNXR100755

49. Tetrathionate Dehydrogenase Demethylmenaquinol 8 periplasm
   2-Demethylmenaquinol 8 [cytosol] + Tetrathionate [periplasm] → 2-Demethylmenaquinone 8 [cytosol] + 2 H+ [periplasm] + 2 Thiosulfate [periplasm]
   Genes: k141_41_132
   MetaNetX MNXR104780

50. NADH dehydrogenase (demethylmenaquinone-8 & 3 protons) (periplasm), EC 1.6.5.3
   2-Demethylmenaquinone 8 [cytosol] + 4 H+ [cytosol] + NADH [cytosol] → 2-Demethylmenaquinol 8 [cytosol] + 3 H+ [periplasm] + NAD+ [cytosol]
   Genes: (k141_132_100 and k141_132_89 and k141_132_90 and k141_132_91 and k141_132_92 and k141_132_93 and k141_132_94 and k141_132_96 and k141_132_97 and k141_132_98 and k141_132_99) or (k141_132_100 and k141_132_88 and k141_132_89 and k141_132_90 and k141_132_91 and k141_132_92 and k141_132_93 and k141_132_94 and k141_132_95 and k141_132_96 and k141_132_97 and k141_132_98 and k141_132_99)
   MetaNetX MNXR101866

51. Trimethylamine N-oxide reductase (demethylmenaquinol 8) (periplasm)
   2-Demethylmenaquinol 8 [cytosol] + H+ [periplasm] + Trimethylamine N-oxide [periplasm] → 2-Demethylmenaquinone 8 [cytosol] + H2O [periplasm] + Trimethylamine [periplasm]
   Genes: k141_133_41 or (k141_133_41 and k141_133_42) or (k141_245_138 and k141_245_139)
   MetaNetX MNXR104881

52. NADH dehydrogenase (demethylmenaquinone-8 & 0 protons)
   2-Demethylmenaquinone 8 + H+ + NADH → 2-Demethylmenaquinol 8 + NAD+  (cytosol)
   Genes: k141_23_34 or k141_245_131 or k141_245_36 or k141_311_65 or (k141_132_88 and k141_132_89 and k141_132_90 and k141_132_91 and k141_132_92 and k141_132_95 and k141_132_96 and k141_132_98 and k141_132_99 and k141_58_59) or (k141_132_100 and k141_132_88 and k141_132_89 and k141_132_90 and k141_132_91 and k141_132_92 and k141_132_93 and k141_132_94 and k141_132_95 and k141_132_96 and k141_132_97 and k141_132_98 and k141_132_99 and k141_245_36) or (k141_132_100 and k141_132_88 and k141_132_89 and k141_132_90 and k141_132_91 and k141_132_92 and k141_132_93 and k141_132_94 and k141_132_95 and k141_132_96 and k141_132_97 and k141_132_98 and k141_132_99 and k141_4_69)
   Rhea 30507, 30508; MetaNetX MNXR101876

53. NADPH Quinone Reductase (2-Demethylmenaquinone-8)
   2-Demethylmenaquinone 8 + H+ + NADPH → 2-Demethylmenaquinol 8 + NADP+  (cytosol)
   Genes: k141_62_54
   Rhea 30511, 30512; MetaNetX MNXR101893

54. Thiosulfate Dehydrogenase ubiquinone 8  periplasm
   2 H+ [periplasm] + Ubiquinol-8 [cytosol] + Thiosulfate [periplasm] → Hydrogen sulfide [periplasm] + 2 H+ [cytosol] + Ubiquinone-8 [cytosol] + Sulfite [periplasm]
   Genes: k141_253_25 and k141_253_26 and k141_284_19
   MetaNetX MNXR104962

55. NAD(P) transhydrogenase, EC 1.6.1.1
   2 H+ [extracellular space] + NADH [cytosol] + NADP+ [cytosol] → 2 H+ [cytosol] + NAD+ [cytosol] + NADPH [cytosol]
   Genes: k141_4_69
   MetaNetX MNXR104805

56. NAD(P) transhydrogenase (periplasm), EC 1.6.1.1
   2 H+ [periplasm] + NADH [cytosol] + NADP+ [cytosol] → 2 H+ [cytosol] + NAD+ [cytosol] + NADPH [cytosol]
   Genes: k141_4_69 or (k141_153_10 and k141_153_9)
   MetaNetX MNXR104805

57. Thioredoxin reductase (NADPH), EC 1.6.4.5, 1.8.1.9
   H+ + NADPH + Oxidized thioredoxin → NADP+ + Reduced thioredoxin  (cytosol)
   Genes: k141_100_16 or k141_196_175 or k141_206_21 or k141_284_13 or k141_296_63 or k141_77_16 or (k141_196_175 and k141_77_16) or (k141_284_13 and k141_296_63) or (k141_284_13 and k141_77_16)
   KEGG R02016; MetaNetX MNXR104766

58. Trithionate Reductase
   Ubiquinol-8 [cytosol] + Trithionate [extracellular space] → 4 H+ [cytosol] + Ubiquinone-8 [cytosol] + Sulfite [extracellular space] + Thiosulfate [extracellular space]
   Genes: k141_41_132
   MetaNetX MNXR104974

59. Crotonobetainyl-CoA: carnitine CoA transferase, EC 2.8.3.21
   L-Carnitine + Crotonobetainyl-CoA ⇌ L-Carnitinyl-CoA + Crotonobetaine  (cytosol)
   Genes: k141_311_73
   Rhea 28526, 28527; KEGG R10643; MetaNetX MNXR96899

60. Carnityl-CoA dehydratse, EC 4.2.1.149
   L-Carnitinyl-CoA ⇌ Crotonobetainyl-CoA + H2O  (cytosol)
   Genes: k141_311_75
   Rhea 28338, 28339; KEGG R10675; MetaNetX MNXR96900